Cardiolipin Biosynthesis CL(i-14:0/16:0/i-24:0/a-25:0) (PW237633)

Organism: Homo sapiens
Category: Metabolic

Summary:
Cardiolipin (CL) is an important component of the inner mitochondrial membrane where it constitutes about 20% of the total lipid composition. It is essential for the optimal function of numerous enzymes that are involved in mitochondrial energy metabolism (Wikipedia). Cardiolipin biosynthesis occurs mainly in the mitochondria, but there also exists an alternative synthesis route for CDP-diacylglycerol that takes place in the endoplasmic reticulum. This second route may supplement this pathway. All membrane-localized enzymes are coloured dark green in the image. First, dihydroxyacetone phosphate (or glycerone phosphate) from glycolysis is used by the cytosolic enzyme glycerol-3-phosphate dehydrogenase [NAD(+)] to synthesize sn-glycerol 3-phosphate. Second, the mitochondrial outer membrane enzyme glycerol-3-phosphate acyltransferase esterifies an acyl-group to the sn-1 position of sn-glycerol 3-phosphate to form 1-acyl-sn-glycerol 3-phosphate (lysophosphatidic acid or LPA). Third, the enzyme 1-acyl-sn-glycerol-3-phosphate acyltransferase converts LPA into phosphatidic acid (PA or 1,2-diacyl-sn-glycerol 3-phosphate) by esterifying an acyl-group to the sn-2 position of the glycerol backbone. PA is then transferred to the inner mitochondrial membrane to continue cardiolipin synthesis. Fourth, magnesium-dependent phosphatidate cytidylyltransferase catalyzes the conversion of PA into CDP-diacylglycerol. Fifth, CDP-diacylglycerol--glycerol-3-phosphate 3-phosphatidyltransferase synthesizes phosphatidylglycerophosphate (PGP). Sixth, phosphatidylglycerophosphatase and protein-tyrosine phosphatase dephosphorylates PGP to form phosphatidylglycerol (PG). Last, cardiolipin synthase catalyzes the synthesis of cardiolipin by transferring a phosphatidyl group from a second CDP-diacylglycerol to PG. It requires a divalent metal cation cofactor.

Reactions among these elements:
1. Dihydroxyacetone phosphate + NADH => Glycerol 3-phosphate + NAD; catalyst: Glycerol-3-phosphate dehydrogenase [NAD(+)], cytoplasmic (GPD1)
2. Isotetradecanoyl-CoA + Glycerol 3-phosphate => Coenzyme A + LysoPA(i-14:0/0:0); catalyst: Glycerol-3-phosphate acyltransferase (GPAM)

Proteins:
Glycerol-3-phosphate dehydrogenase [NAD(+)], cytoplasmic (GPD1, P21695); 1-Acyl-sn-glycerol-3-phosphate acyltransferase epsilon (AGPAT5, Q9NUQ2); Phosphatidate cytidylyltransferase 2 (CDS2, O95674); CDP-diacylglycerol--glycerol-3-phosphate 3-phosphatidyltransferase, mitochondrial (PGS1, Q32NB8); Phosphatidylglycerophosphatase and protein-tyrosine phosphatase 1 (PTPMT1, Q8WUK0); Cardiolipin synthase (CRLS1, Q9UJA2); Glycerol-3-phosphate acyltransferase

Genes in the diagram:
GPAM

Metabolites:
CDP-DG(i-24:0/a-25:0); Coenzyme A; Cytidine monophosphate; Cytidine triphosphate; Dihydroxyacetone phosphate; Glycerol 3-phosphate; Hydrogen Ion; Isotetradecanoyl-CoA; LysoPA(i-14:0/0:0); NAD; NADH; PG(16:0/16:0); Phosphate; Pyrophosphate; Water

References:
PMID 16678169, PMID 21173190, PMID 22409430, PMID 18238778